One subsystem of EMBL GEMs Acidobacterium ailaaui PMMR2, a genome-scale metabolic model of Acidobacterium ailaaui PMMR2: 59 reactions and 28 genes.
The model file names no subsystems; reactions are grouped by the subsystem or pathway that their identifiers have in BiGG, VMH, KEGG or MetaCyc, so a group may be only a fragment of its pathway.

reaction | equation | compartment | EC | gene rule | PMID
2 Phosphoglycolate transport inout via proton symport | H+ [extracellular space] + 2-Phosphoglycolate [extracellular space] <=> 2-Phosphoglycolate [cytosol] + H+ [cytosol] | several | - | - | -
L-arabinose transport via ABC system | ATP [cytosol] + H2O [cytosol] + L-Arabinose [extracellular space] => ADP [cytosol] + L-Arabinose [cytosol] + H+ [cytosol] + Phosphate [cytosol] | several | 3.6.3.17 | WP_026442552.1 | -
L-arabinose transport via proton symport | L-Arabinose [extracellular space] + H+ [extracellular space] <=> L-Arabinose [cytosol] + H+ [cytosol] | several | - | WP_081823724.1 | -
L aspartate reversible transport via proton symport | L-Aspartate [extracellular space] + H+ [extracellular space] <=> L-Aspartate [cytosol] + H+ [cytosol] | several | - | WP_044934440.1 | -
Calcium transport inout via proton antiporter | Calcium [cytosol] + H+ [extracellular space] <=> H+ [cytosol] + Calcium [extracellular space] | several | - | - | -
Cadminum transport out via antiport | Cadmium [cytosol] + H+ [extracellular space] + Potassium [extracellular space] => H+ [cytosol] + Potassium [cytosol] + Cadmium [extracellular space] | several | - | - | -
Choline transport via ABC system | ATP [cytosol] + H2O [cytosol] + Choline [extracellular space] => ADP [cytosol] + Choline [cytosol] + H+ [cytosol] + Phosphate [cytosol] | several | - | WP_026441506.1 and WP_026441507.1 and WP_081823502.1 | -
Cobalt (Co+2) transport via diffusion (extracellular to cytoplasm) | Co2+ [cytosol] <=> Co2+ [extracellular space] | several | - | WP_026441496.1 | -
L-carnitine transport via ABC system | ATP [cytosol] + H2O [cytosol] + L-Carnitine [extracellular space] => ADP [cytosol] + L-Carnitine [cytosol] + H+ [cytosol] + Phosphate [cytosol] | several | - | WP_026441506.1 and WP_026441507.1 and WP_081823502.1 | -
Copper export via ATPase | ATP [cytosol] + Cu2+ [cytosol] + H2O [cytosol] => ADP [cytosol] + H+ [cytosol] + Phosphate [cytosol] + Cu2+ [extracellular space] | several | 3.6.3.4 | WP_044934432.1 or WP_049961349.1 | -
Cytidine transport in via proton symport | Cytidine [extracellular space] + H+ [extracellular space] => Cytidine [cytosol] + H+ [cytosol] | several | - | WP_026443277.1 | -
Dodecanoate transport via proton symport | Dodecanoate (n-C12:0) [periplasm] + H+ [periplasm] => Dodecanoate (n-C12:0) [cytosol] + H+ [cytosol] | several | - | - | -
Dextrin transport in via proton symport | H+ [extracellular space] + Dextrin [extracellular space] => H+ [cytosol] + Dextrin [cytosol] | several | - | - | -
Iron (II) transport via ABC system | ATP [cytosol] + H2O [cytosol] + Fe2+ [extracellular space] => ADP [cytosol] + Fe2+ [cytosol] + H+ [cytosol] + Phosphate [cytosol] | several | - | WP_026442169.1 | -
D-fructose transport in via proton symport (periplasm) | D-Fructose [periplasm] + H+ [periplasm] => D-Fructose [cytosol] + H+ [cytosol] | several | - | WP_081823724.1 | -
D galactose transport in via proton symport | D-Galactose [extracellular space] + H+ [extracellular space] => D-Galactose [cytosol] + H+ [cytosol] | several | - | WP_026443049.1 or WP_081823724.1 | -
Galactitol transport via PEP:Pyr PTS | Phosphoenolpyruvate [cytosol] + Galactitol [extracellular space] => Galactitol 1-phosphate [cytosol] + Pyruvate [cytosol] | several | - | - | -
D-galacturonate transport via proton symport, reversible | D-Galacturonate [extracellular space] + H+ [extracellular space] <=> D-Galacturonate [cytosol] + H+ [cytosol] | several | - | WP_044935294.1 or WP_081823825.1 | -
Gamma butyrobetaine transport in via ABC system | ATP [cytosol] + H2O [cytosol] + Gamma-butyrobetaine [extracellular space] => ADP [cytosol] + Gamma-butyrobetaine [cytosol] + H+ [cytosol] + Phosphate [cytosol] | several | - | WP_026441506.1 and WP_026441507.1 and WP_081823502.1 | -
D-gluconate transport via proton symport, reversible | D-Gluconate [extracellular space] + H+ [extracellular space] <=> D-Gluconate [cytosol] + H+ [cytosol] | several | - | - | -
D-glucuronate transport via proton symport, reversible | D-Glucuronate [extracellular space] + H+ [extracellular space] <=> D-Glucuronate [cytosol] + H+ [cytosol] | several | - | WP_044935294.1 or WP_081823825.1 | -
Glucan transport via ATP transporter | ATP [cytosol] + H2O [cytosol] + Beta-1,3/1,4-glucan (Barley, n=6, Glc beta1->3,4 Glc) [extracellular space] => ADP [cytosol] + H+ [cytosol] + Phosphate [cytosol] + Beta-1,3/1,4-glucan (Barley, n=6, Glc beta1->3,4 Glc) [cytosol] | several | - | - | -
Glucan transport via ATP transporter | ATP [cytosol] + H2O [cytosol] + Beta-1,3/1,4-glucan (Barley, n=4, Glc beta1->3,4 Glc) [extracellular space] => ADP [cytosol] + H+ [cytosol] + Phosphate [cytosol] + Beta-1,3/1,4-glucan (Barley, n=4, Glc beta1->3,4 Glc) [cytosol] | several | - | - | -
L glutamate transport via proton symport  reversible | L-Glutamate [extracellular space] + H+ [extracellular space] <=> L-Glutamate [cytosol] + H+ [cytosol] | several | - | WP_044934440.1 | -
Na+/glutamate symport | L-Glutamate [extracellular space] + Sodium [extracellular space] => L-Glutamate [cytosol] + Sodium [cytosol] | several | - | WP_044934440.1 | -
Glycine betaine transport via ABC system | ATP [cytosol] + H2O [cytosol] + Glycine betaine [extracellular space] => ADP [cytosol] + Glycine betaine [cytosol] + H+ [cytosol] + Phosphate [cytosol] | several | - | WP_026441506.1 and WP_026441507.1 and WP_081823502.1 | -
Glycine betaine transport via proton symport, reversible | Glycine betaine [extracellular space] + H+ [extracellular space] <=> Glycine betaine [cytosol] + H+ [cytosol] | several | - | - | -
Glycerol transport via uniport (facilitated diffusion) | Glycerol [extracellular space] => Glycerol [cytosol] | several | - | WP_026441929.1 | -
Hexadecanoate transport via proton symport | H+ [periplasm] + Hexadecanoate (n-C16:0) [periplasm] => H+ [cytosol] + Hexadecanoate (n-C16:0) [cytosol] | several | - | - | -
Hexanesulfonate transport via ABC system | ATP [cytosol] + H2O [cytosol] + Hexanesulfonate [extracellular space] => ADP [cytosol] + H+ [cytosol] + Phosphate [cytosol] + Hexanesulfonate [cytosol] | several | - | - | -
Ydroxyphenylacetate transport in via proton symporter | H+ [extracellular space] + 4-Hydroxyphenylacetate [extracellular space] <=> H+ [cytosol] + 4-Hydroxyphenylacetate [cytosol] | several | - | WP_026442183.1 | -
Inositol transport in via proton symport | H+ [extracellular space] + Myo-Inositol [extracellular space] <=> H+ [cytosol] + Myo-Inositol [cytosol] | several | - | - | -
Potassium ABC transporter | ATP [cytosol] + H2O [cytosol] + Potassium [extracellular space] => ADP [cytosol] + H+ [cytosol] + Potassium [cytosol] + Phosphate [cytosol] | several | 3.6.3.12 | WP_026441744.1 and WP_026441745.1 and WP_026441746.1 | -
Laminoribiose transport via ABC-transporter | ATP [cytosol] + H2O [cytosol] + Laminaribiose [extracellular space] => ADP [cytosol] + H+ [cytosol] + Phosphate [cytosol] + Laminaribiose [cytosol] | several | - | - | -
MALTHPabc | ATP [cytosol] + H2O [cytosol] + Maltoheptaose [extracellular space] => ADP [cytosol] + H+ [cytosol] + Maltoheptaose [cytosol] + Phosphate [cytosol] | several | - | - | -
Malate transport via diffusion (periplasm to cytosol) | H+ [periplasm] + L-Malate [periplasm] <=> H+ [cytosol] + L-Malate [cytosol] | several | - | - | -
Magnesium transport in/out via permease (no H+) | Magnesium [extracellular space] => Magnesium [cytosol] | several | - | WP_026441496.1 or WP_026443146.1 | -
Manganese transport in via proton symport | H+ [extracellular space] + Mn2+ [extracellular space] => H+ [cytosol] + Mn2+ [cytosol] | several | - | WP_026443307.1 or WP_081823571.1 | -
Nickel transport via ABC system | ATP [cytosol] + H2O [cytosol] + Nickel [extracellular space] => ADP [cytosol] + H+ [cytosol] + Nickel [cytosol] + Phosphate [cytosol] | several | 3.6.3.24 | WP_026443410.1 or (WP_026443410.1 and WP_049961146.1) | -
Nitrate transport in via proton symport | H+ [extracellular space] + Nitrate [extracellular space] => H+ [cytosol] + Nitrate [cytosol] | several | - | WP_026443809.1 | -
O-antigen unit (O5) translocase | H+ [periplasm] + Undecaprenyl diphosphate galactose-rhamnose-mannose-abequose-acetyl [cytosol] => H+ [cytosol] + Undecaprenyl diphosphate galactose-rhamnose-mannose-abequose-acetyl [periplasm] | several | - | - | -
O-antigen unit (O5) translocase | Undecaprenyl diphosphate galactose-rhamnose-mannose-abequose-acetyl [periplasm] => Undecaprenyl diphosphate galactose-rhamnose-mannose-abequose-acetyl [extracellular space] | several | - | - | -
Octadecanoate transport via proton symport | H+ [periplasm] + Octadecanoate (n-C18:0) [periplasm] => H+ [cytosol] + Octadecanoate (n-C18:0) [cytosol] | several | - | - | -
Octadecenoate transport via proton symport | H+ [periplasm] + Octadecenoate (n-C18:1) [periplasm] => H+ [cytosol] + Octadecenoate (n-C18:1) [cytosol] | several | - | - | -
Phosphate transport via ABC system | ATP [cytosol] + H2O [cytosol] + Phosphate [extracellular space] => ADP [cytosol] + H+ [cytosol] + 2 Phosphate [cytosol] | several | 3.6.3.27 | WP_026443245.1 | -
L-proline transport via ABC system | ATP [cytosol] + H2O [cytosol] + L-Proline [extracellular space] => ADP [cytosol] + H+ [cytosol] + Phosphate [cytosol] + L-Proline [cytosol] | several | - | WP_026441506.1 and WP_026441507.1 and WP_081823502.1 | -
Raffinose transport in via proton symport | H+ [extracellular space] + Raffinose [extracellular space] => H+ [cytosol] + Raffinose [cytosol] | several | - | - | -
Sulfate transport in via proton symport | H+ [extracellular space] + Sulfate [extracellular space] => H+ [cytosol] + Sulfate [cytosol] | several | - | WP_026442213.1 | -
Sulfur diffusion | Sulfur [extracellular space] <=> Sulfur [cytosol] | several | - | none (spontaneous) | -
Sucrose transport via PEP:Pyr PTS | Phosphoenolpyruvate [cytosol] + Sucrose [extracellular space] => Pyruvate [cytosol] + Sucrose 6-phosphate [cytosol] | several | - | - | -
Tartrate/succinate antiporter | Succinate [cytosol] + L-tartrate [extracellular space] <=> L-tartrate [cytosol] + Succinate [extracellular space] | several | - | WP_026442183.1 | -
Thymidine transport in via proton symport | H+ [extracellular space] + Thymidine [extracellular space] => H+ [cytosol] + Thymidine [cytosol] | several | - | WP_026443277.1 | -
Trehalose transport via PEP:Pyr PTS | Phosphoenolpyruvate [cytosol] + Trehalose [extracellular space] => Pyruvate [cytosol] + Alpha,alpha'-Trehalose 6-phosphate [cytosol] | several | 2.7.1.69 | - | -
Tetradecanoate transport via proton symport | H+ [periplasm] + Tetradecanoate (n-C14:0) [periplasm] => H+ [cytosol] + Tetradecanoate (n-C14:0) [cytosol] | several | - | - | -
Urate permease | H+ [extracellular space] + Urate [extracellular space] <=> H+ [cytosol] + Urate [cytosol] | several | - | - | -
Xylotriose ABC transport | ATP [cytosol] + H2O [cytosol] + Xylotriose [extracellular space] => ADP [cytosol] + H+ [cytosol] + Phosphate [cytosol] + Xylotriose [cytosol] | several | - | - | -
Oligo-xylan ABC transport | ATP [cytosol] + H2O [cytosol] + Xylan (4 backbone units, 1 glcur side chain) [extracellular space] => ADP [cytosol] + H+ [cytosol] + Phosphate [cytosol] + Xylan (4 backbone units, 1 glcur side chain) [cytosol] | several | - | - | -
Xylobiose ABC transport | ATP [cytosol] + H2O [cytosol] + Xylobiose [extracellular space] => ADP [cytosol] + H+ [cytosol] + Phosphate [cytosol] + Xylobiose [cytosol] | several | - | - | -
D-xylose transport in via proton symport | H+ [extracellular space] + D-Xylose [extracellular space] => H+ [cytosol] + D-Xylose [cytosol] | several | - | WP_026442988.1 or WP_081823724.1 | -

Subsystem: Transport